Organism: Escherichia coli
Category: Metabolic

## Description
Phospholipids are membrane components in E. coli. The major phospholipids of E. coli are phosphatidylethanolamine, phosphatidylglycerol and cardiolipin. All phospholipids contain sn-glycerol-3-phosphate esterified with fatty acids at the sn-1 and sn-2 positions. The reaction starts from a glycerone phosphate (dihydroxyacetone phosphate) produced in glycolysis. The glycerone phosphate is transformed to a sn-glycerol 3-phosphate (glycerol 3 phosphate) by NADPH driven glycerol-3-phosphate dehydrogenase. Sn-glycerol 3-phosphate is transformed to a 1-acyl-sn-glycerol 3-phosphate(1-oleyl-2-lyso-phosphatidate , 1-palmitoylglycerol 3-phosphate , 1-stearoyl-sn-glycerol 3-phosphate). This can be achieve by a sn-glycerol-3-phosphate 1-0-acyltransferase that interacts either with a long-chain acyl-CoA or with an acyl-[acp]. The 1-acyl-sn-glycerol 3-phosphate is transformed into a 1,2-diacyl-sn-glycerol 3-phosphate through a 1-acylglycerol-3-phosphate O-acyltransferase. This compound is then converted into a CPD-diacylglycerol through a CTP (phosphatidate cytididyltransferase. CPD-diacylglycerol can be transformed either to a L-1-phosphatidylserine or a L-1-phosphatidylglycerol-phosphate through a phosphatidylserine synthase or a phosphatidylglycerophosphate synthase respectively. The L-1-phosphatidylserine transforms into L-1-phosphatidylethanolamine through a phosphatidylserine decarboxylase, o the other hand L-1-phosphatidylglycerol-phosphate gets transformed into a L-1-phosphatidyl-glycerol through a phosphatidylglycerophosphatase. These 2 products combines produce a cardiolipin and a ethanolamine. The L-1 phosphatidyl-glycerol can also interact with cardiolipin synthase resulting in a glycerol and a cardiolipin.

## References
PMID 26443744

Pathway: Phospholipid Biosynthesis CL(10:0/16:1(9Z)/20:1(13Z)/22:0) (PW757157)